Phenylalanine metabolism in Gardnerella vaginalis
Subsystem of 2702.173 (emmamglass/bacterialvaginosis_interactions), a genome-scale metabolic model of Gardnerella vaginalis. It holds 8 reactions and 10 genes.
The model file names no subsystems; reactions are grouped by the subsystem or pathway that their identifiers have in BiGG, VMH, KEGG or MetaCyc, so a group may be only a fragment of its pathway.
Identifiers like gva:HMPREF0424_0235 are KEGG genes, often of other species, which seem to stand in for this genome's matching genes.

1. Phenylalanine Transaminase, EC 2.6.1.1, 2.6.1.5, 2.6.1.57
   Phenylpyruvate + L-Glutamate <-> L-Phenylalanine + 2-Oxoglutarate  (cytosol)
   Genes: gva:HMPREF0424_0235 or gva:HMPREF0424_1220

2. Phenylpyruvate keto-enol-isomerase, EC 5.3.2.1
   Phenylpyruvate <-> enol-Phenylpyruvate  (cytosol)
   Genes: pmf:P9303_17651

3. N-Benzoylglycine amidohydrolase, EC 3.5.1.32
   Hippurate + H2O <-> Benzoate + Glycine  (cytosol)
   Genes: paf:PAM18_2040

4. 2-phenylacetamide amidohydrolase, EC 3.5.1.4
   2-Phenylacetamide + H2O + H+ <-> NH3 + PACT  (cytosol)
   Genes: lagg:B0E33_10030

5. Phenylacetate-Coa Ligase, EC 6.2.1.30
   ATP + CoA + PACT -> PPi + AMP + Phenylacetyl-CoA + 2 H+  (cytosol)
   Genes: dba:Dbac_1405 or dwd:DSCW_47150 or dov:DSCO28_35770

6. trans-Cinnamate,NADH:oxygen oxidoreductase (2,3-hydroxylating), EC 1.14.12.19
   O2 + (E)-Cinnamate + NADH + H+ -> cis-3-(3-Carboxyethenyl)-3,5-cyclohexadiene-1,2-diol + NAD  (cytosol)
   Genes: soh:D1869_14870

7. 3-phenylpropanoate,NADH:oxygen oxidoreductase (2,3-hydroxylating), EC 1.14.12.19
   Phenylpropanoate + NADH + O2 + H+ -> cis-3-(3-carboxyethyl)-3,5-cyclohexadiene-1,2-diol + NAD  (cytosol)
   Genes: soh:D1869_14870

8. Acetaldehyde Dehydrogenase (Acetylating), EC 1.2.1.10
   Acetaldehyde + NAD + CoA <-> NADH + Acetyl-CoA + H+  (cytosol)
   Genes: gva:HMPREF0424_0254

Genes: dba:Dbac_1405, dwd:DSCW_47150, dov:DSCO28_35770, gva:HMPREF0424_0235, gva:HMPREF0424_1220, pmf:P9303_17651, paf:PAM18_2040, lagg:B0E33_10030, soh:D1869_14870, gva:HMPREF0424_0254